Reactions with no subsystem in Levilactobacillus koreensis JCM 16448 (part 1 of 2)
Subsystem of Lactobacillus koreensis JCM 16448 (Tjmoutinho/Lactobacillus), a genome-scale metabolic model of Levilactobacillus koreensis JCM 16448. It holds 274 reactions and 209 genes.

1. N-Acyl-L-aspartate amidohydrolase (rxn00390_c), EC 3.5.1.15
   H2O + N-Acyl-L-aspartate <-> L-Aspartate + Carboxylic acid  (cytosol)
   Genes: 1423819_._3_._peg_._504

2. aminopeptidase (rxn12637_c), EC 3.4.13.18
   H2O + gly-asp-L <-> Glycine + L-Aspartate  (cytosol)
   Genes: (1423819_._3_._peg_._1367 or 1423819_._3_._peg_._783) or 1423819_._3_._peg_._84

3. Gly-Phe aminopeptidase (rxn12846_c), EC 3.4.11.2
   H2O + Gly-Phe <-> Glycine + L-Phenylalanine  (cytosol)
   Genes: (1423819_._3_._peg_._1367 or 1423819_._3_._peg_._783) or 1423819_._3_._peg_._84

4. aminopeptidase (rxn12641_c), EC 3.4.13.18
   H2O + L-alanylglycine <-> Glycine + L-Alanine  (cytosol)
   Genes: (1423819_._3_._peg_._1367 or 1423819_._3_._peg_._783) or 1423819_._3_._peg_._84

5. Gly-Try aminopeptidase (rxn12847_c), EC 3.4.11.2
   H2O + Gly-Tyr <-> Glycine + L-Tyrosine  (cytosol)
   Genes: (1423819_._3_._peg_._1367 or 1423819_._3_._peg_._783) or 1423819_._3_._peg_._84

6. aminopeptidase (rxn12646_c), EC 3.4.13.18
   H2O + Gly-Gln <-> Glycine + L-Glutamine  (cytosol)
   Genes: (1423819_._3_._peg_._1367 or 1423819_._3_._peg_._783) or 1423819_._3_._peg_._84

7. Gly-Cys aminopeptidase (rxn12844_c), EC 3.4.11.2
   H2O + Gly-Cys <-> Glycine + L-Cysteine  (cytosol)
   Genes: (1423819_._3_._peg_._1367 or 1423819_._3_._peg_._783) or 1423819_._3_._peg_._84

8. methionyl aminopeptidase (rxn12634_c)
   H2O + gly-glu-L <-> L-Glutamate + Glycine  (cytosol)
   Genes: (1423819_._3_._peg_._1367 or 1423819_._3_._peg_._783) or 1423819_._3_._peg_._84

9. 10-Formyltetrahydrofolate:L-glutamate ligase (ADP-forming) (rxn01210_c), EC 6.3.2.12, 6.3.2.17
   ATP + L-Glutamate + 10-Formyltetrahydrofolate -> ADP + Phosphate + H+ + 10-Formyl-THF-L-glutamate  (cytosol)
   Genes: 1423819_._3_._peg_._434 and 1423819_._3_._peg_._434

10. methionyl aminopeptidase (rxn12640_c)
   H2O + ala-L-glu-L <-> L-Glutamate + L-Alanine  (cytosol)
   Genes: (1423819_._3_._peg_._1367 or 1423819_._3_._peg_._783) or 1423819_._3_._peg_._84

11. 4-Hydroxy-L-glutamate:2-oxoglutarate aminotransferase (rxn02339_c), EC 2.6.1.23
   2-Oxoglutarate + 4-Hydroxy-L-glutamate <-> L-Glutamate + 4-Hydroxy-2-oxoglutarate  (cytosol)
   Genes: 1423819_._3_._peg_._1105 or 1423819_._3_._peg_._1195

12. ATP:L-glutamate 1-phosphotransferase (rxn00181_c), EC 2.7.2.13
   ATP + L-Glutamate + H+ <-> ADP + L-Glutamyl 1-phosphate  (cytosol)
   Genes: 1423819_._3_._peg_._1614

13. GramPositiveBiomass auto biomass (bio1)
   41.2914 ATP + 0.00793966 NAD + 0.00793966 NADP + 0.00793966 CoA + 0.00793966 FAD + 0.00793966 Pyridoxal phosphate + 0.00793966 S-Adenosyl-L-methionine + 0.261005 L-Glutamate + 0.00793966 Heme + 0.00793966 Mn2+ + 0.409331 Glycine + 0.00793966 Zn2+ + 0.267561 L-Alanine + 0.0424026 GTP + 0.323695 L-Lysine + 0.148326 L-Aspartate + 0.00793966 GSH + 0.00793966 Sulfate + 0.193398 L-Arginine + 0.0261242 CTP + 0.261005 L-Glutamine + 0.216753 L-Serine + 0.00793966 TPP + 0.00793966 Cu2+ + 0.113498 L-Methionine + 0.0282247 UTP + 0.00793966 Ca2+ + 0.0544956 L-Tryptophan + 0.176189 L-Phenylalanine + 41.257 H+ + 0.11104 L-Tyrosine + 0.056954 L-Cysteine + 0.00793966 Tetrahydrofolate + 0.00793966 Cl- + 0.34746 L-Leucine + 0.0136733 dATP + 0.00793966 Putrescine + 0.0819482 L-Histidine + 0.161028 L-Proline + 0.148326 L-Asparagine + 0.00793966 Co2+ + 0.307716 L-Valine + 0.186842 L-Threonine + 0.00793966 Calomide + 0.00793966 10-Formyltetrahydrofolate + 0.00793966 K+ + 0.00793966 Riboflavin + 0.0132003 dGTP + 0.00793966 Mg + 0.00793966 Spermidine + 0.270429 L-Isoleucine + 0.00793966 5-Methyltetrahydrofolate + 0.0132003 dCTP + 0.0136733 TTP + 0.00793966 Siroheme + 0.00180606 Bactoprenyl diphosphate + 0.00793966 Fe2+ + 0.00793966 fe3 + 0.00180606 tcam + 0.00793966 ACP + 0.00793966 2-Demethylmenaquinone 8 + 0.00793966 Menaquinone 8 + 0.00858713 phosphatidylethanolamine dioctadecanoyl + 0.00858713 Phosphatidylglycerol dioctadecanoyl + 0.00793966 Ubiquinone-8 + 0.00180606 Peptidoglycan polymer (n subunits) + 0.00180606 glycerol teichoic acid (n=45), linked, unsubstituted + 0.00180606 glycerol teichoic acid (n=45), linked, D-ala substituted + 0.00180606 glycerol teichoic acid (n=45), linked, glucose substituted + 0.00858713 Diisoheptadecanoylphosphatidylethanolamine + 0.00858713 Dianteisoheptadecanoylphosphatidylethanolamine + 0.00858713 Diisoheptadecanoylphosphatidylglycerol + 0.00858713 Dianteisoheptadecanoylphosphatidylglycerol + 0.00180606 Stearoyllipoteichoic acid (n=24), linked, unsubstituted + 0.00180606 Isoheptadecanoyllipoteichoic acid (n=24), linked, unsubstituted + 0.00180606 Anteisoheptadecanoyllipoteichoic acid (n=24), linked, unsubstituted + 0.00180606 Stearoyllipoteichoic acid (n=24), linked, glucose substituted + 0.00180606 Isoheptadecanoyllipoteichoic acid (n=24), linked, glucose substituted + 0.00180606 Anteisoheptadecanoyllipoteichoic acid (n=24), linked, glucose substituted + 0.00180606 Stearoyllipoteichoic acid (n=24), linked, N-acetyl-D-glucosamine + 0.00180606 Isoheptadecanoyllipoteichoic acid (n=24), linked, N-acetyl-D-glucosamine + 0.00180606 Anteisoheptadecanoyllipoteichoic acid (n=24), linked, N-acetyl-D-glucosamine + 0.00180606 Stearoyllipoteichoic acid (n=24), linked, D-alanine substituted + 0.00180606 Isoheptadecanoyllipoteichoic acid (n=24), linked, D-alanine substituted + 0.00180606 Anteisoheptadecanoyllipoteichoic acid (n=24), linked, D-alanine substituted + 0.00858713 Stearoylcardiolipin (B. subtilis) + 0.00858713 Isoheptadecanoylcardiolipin (B. subtilis) + 0.00858713 Anteisoheptadecanoylcardiolipin (B. subtilis) + Protein biosynthesis + DNA replication + RNA transcription -> 45.354 H2O + 41.257 ADP + 41.2491 Phosphate + 0.184894 PPi + 0.00793966 Dimethylbenzimidazole + 0.00793966 Cobinamide + Biomass + 0.00793966 apo-ACP + 0.00722423 Peptidoglycan polymer (n-1 subunits)  (cytosol)

14. Teichoic acid (glucose substituted) export (rxn10195_c), EC 3.6.3.40
   Prenol-45n teichoic acid-glucose substituted + Peptidoglycan polymer (n-1 subunits) <-> H+ + Undecaprenylphosphate + glycerol teichoic acid (n=45), linked, glucose substituted  (cytosol)
   Genes: 1423819_._3_._peg_._1582 and 1423819_._3_._peg_._2424

15. Teichoic acid (unsubstituted) export (rxn10194_c), EC 3.6.3.40
   Prenol-45n teichoic acid + Peptidoglycan polymer (n-1 subunits) <-> H+ + Undecaprenylphosphate + glycerol teichoic acid (n=45), linked, unsubstituted  (cytosol)
   Genes: 1423819_._3_._peg_._1582 and 1423819_._3_._peg_._2424

16. Teichoic acid (D-alanine substituted) export (rxn10196_c), EC 3.6.3.40
   Prenol-45n teichoic acid-alanine substituted + Peptidoglycan polymer (n-1 subunits) <-> H+ + Undecaprenylphosphate + glycerol teichoic acid (n=45), linked, D-ala substituted  (cytosol)
   Genes: 1423819_._3_._peg_._1582 and 1423819_._3_._peg_._2424

17. Peptidoglycan subunit synthesis (rxn10199_c)
   Undecaprenyl-diphospho-N-acetylmuramoyl--N-acetylglucosamine-L-ala-D-glu-meso-2-6-diaminopimeloyl-D-ala-D-ala + Peptidoglycan polymer (n-1 subunits) <-> Bactoprenyl diphosphate + Peptidoglycan polymer (n subunits)  (cytosol)
   Genes: 1423819_._3_._peg_._1107 or 1423819_._3_._peg_._200

18. methionyl aminopeptidase (rxn12644_c)
   H2O + ala-L-Thr-L <-> L-Alanine + L-Threonine  (cytosol)
   Genes: (1423819_._3_._peg_._1367 or 1423819_._3_._peg_._783) or 1423819_._3_._peg_._84

19. aminopeptidase (rxn12639_c), EC 3.4.13.18
   H2O + Ala-Gln <-> L-Alanine + L-Glutamine  (cytosol)
   Genes: (1423819_._3_._peg_._1367 or 1423819_._3_._peg_._783) or 1423819_._3_._peg_._84

20. aminopeptidase (rxn12633_c), EC 3.4.13.18
   H2O + ala-L-asp-L <-> L-Alanine + L-Aspartate  (cytosol)
   Genes: (1423819_._3_._peg_._1367 or 1423819_._3_._peg_._783) or 1423819_._3_._peg_._84

21. aminopeptidase (rxn12642_c), EC 3.4.13.18
   H2O + Ala-His <-> L-Alanine + L-Histidine  (cytosol)
   Genes: (1423819_._3_._peg_._1367 or 1423819_._3_._peg_._783) or 1423819_._3_._peg_._84

22. methionyl aminopeptidase (rxn12636_c)
   H2O + H+ + met-L-ala-L <-> L-Alanine + L-Methionine  (cytosol)
   Genes: (1423819_._3_._peg_._1367 or 1423819_._3_._peg_._783) or 1423819_._3_._peg_._84

23. aminopeptidase (rxn12635_c), EC 3.4.13.18
   H2O + Gly-Met <-> Glycine + L-Methionine  (cytosol)
   Genes: (1423819_._3_._peg_._1367 or 1423819_._3_._peg_._783) or 1423819_._3_._peg_._84

24. Gly-Leu aminopeptidase (rxn12845_c), EC 3.4.11.2
   H2O + Gly-Leu <-> Glycine + L-Leucine  (cytosol)
   Genes: (1423819_._3_._peg_._1367 or 1423819_._3_._peg_._783) or 1423819_._3_._peg_._84

25. Glycodeoxycholate amidohydrolase (rxn03094_c), EC 3.5.1.24
   H2O + Glycodeoxycholate <-> Glycine + Deoxycholate  (cytosol)
   Genes: 1423819_._3_._peg_._2415 or 1423819_._3_._peg_._2609

26. methionyl aminopeptidase (rxn12645_c)
   H2O + gly-asn-L <-> Glycine + L-Asparagine  (cytosol)
   Genes: (1423819_._3_._peg_._1367 or 1423819_._3_._peg_._783) or 1423819_._3_._peg_._84

27. Taurodeoxycholate amidohydrolase (rxn03095_c), EC 3.5.1.24
   H2O + Taurodeoxycholate <-> Taurine + Deoxycholate  (cytosol)
   Genes: 1423819_._3_._peg_._2415 or 1423819_._3_._peg_._2609

28. thiazole phosphate synthesis (rxn09310_c)
   ATP + L-Tyrosine + L-Cysteine + 1-deoxy-D-xylulose5-phosphate -> H2O + CO2 + PPi + AMP + L-Alanine + 2 H+ + 4-Methyl-5--2-phosphoethyl-thiazole + 4-Hydroxy-benzylalcohol  (cytosol)
   Genes: 1423819_._3_._peg_._973

29. O-Acylcarnitine acylhydrolase (rxn06062_c), EC 3.1.1.28
   H2O + O-Acylcarnitine <-> Carboxylic acid + H+ + Carnitine  (cytosol)
   Genes: 1423819_._3_._peg_._1320

30. Acyl-CoA hydrolase (rxn05824_c), EC 3.1.2.18, 3.1.2.19, 3.1.2.20
   H2O + Acyl-CoA <-> CoA + Carboxylic acid + 2 H+  (cytosol)
   Genes: 1423819_._3_._peg_._1517

31. rxn07056 (rxn07056_c), EC 3.5.1.1, 3.5.1.12, 3.5.1.19
   H2O + Amide <-> NH3 + Carboxylic acid  (cytosol)
   Genes: 1423819_._3_._peg_._1412 or 1423819_._3_._peg_._1749 or 1423819_._3_._peg_._2112

32. isohexadecanoyl-lipoteichoic acid synthesis (n=24), linked, unsubstituted (rxn10297_c), EC 2.7.8.12
   24 CDPglycerol + Diglucosyl-1,2 diisohexadecanoylglycerol <-> 24 CMP + 24 H+ + Isohexadecanoyllipoteichoic acid (n=24), linked, unsubstituted  (cytosol)
   Genes: 1423819_._3_._peg_._2425

33. isohexadecanoyl-lipoteichoic acid synthesis (n=24), unlinked, D-alanine substituted (rxn10324_c)
   24 ATP + 24 D-Alanine + Isohexadecanoyllipoteichoic acid (n=24), linked, unsubstituted -> 24 PPi + 24 AMP + 48 H+ + Isohexadecanoyllipoteichoic acid (n=24), linked, D-alanine substituted  (cytosol)
   Genes: 1423819_._3_._peg_._2392

34. isohexadecanoyl-lipoteichoic acid synthesis (n=24), linked, glucose substituted (rxn10306_c), EC 2.4.1.52
   24 UDP-glucose + Isohexadecanoyllipoteichoic acid (n=24), linked, unsubstituted <-> 24 UDP + Isohexadecanoyllipoteichoic acid (n=24), linked, glucose substituted  (cytosol)
   Genes: 1423819_._3_._peg_._1006 or 1423819_._3_._peg_._1007

35. DNA replication (rxn13783_c)
   -> DNA replication  (cytosol)
   Genes: 1423819_._3_._peg_._101 and 1423819_._3_._peg_._119 and 1423819_._3_._peg_._1229 and 1423819_._3_._peg_._1232 and 1423819_._3_._peg_._1233 and 1423819_._3_._peg_._1238 and 1423819_._3_._peg_._1239 and 1423819_._3_._peg_._1872 and 1423819_._3_._peg_._2456 and 1423819_._3_._peg_._2462 and 1423819_._3_._peg_._2463 and 1423819_._3_._peg_._2472 and 1423819_._3_._peg_._2488 and 1423819_._3_._peg_._2494 and 1423819_._3_._peg_._2495 and 1423819_._3_._peg_._2767 and 1423819_._3_._peg_._2837 and 1423819_._3_._peg_._2843 and 1423819_._3_._peg_._759

36. ATP:guanidinoethyyl-methyl-phosphate phosphotransferase (rxn03046_c), EC 2.7.3.7
   ATP + Guanidinoethyl methyl phosphate <-> ADP + H+ + N'-Phosphoguanidinoethyl methyl phosphate  (cytosol)
   Genes: 1423819_._3_._peg_._1573

37. ATP:D-ribose-5-phosphate 1-phosphotransferase (rxn00771_c), EC 2.7.1.18
   ATP + H+ + ribose-5-phosphate <-> ADP + Ribose 1,5-bisphosphate  (cytosol)
   Genes: 1423819_._3_._peg_._387

38. rxn03463 (rxn03463_c), EC 2.4.99.8
   CMP-N-acetylneuraminate + GT1a <-> CMP + H+ + GQ1  (cytosol)
   Genes: 1423819_._3_._peg_._91

39. Acylneuraminyl hydrolase (rxn03465_c), EC 3.2.1.18
   Neu5Ac + GT1b <-> H2O + GQ1  (cytosol)
   Genes: 1423819_._3_._peg_._1410 or 1423819_._3_._peg_._515

40. Lactose galactohydrolase (rxn00816_c), EC 3.2.1.108, 3.2.1.23
   H2O + LACT <-> D-Glucose + Galactose  (cytosol)
   Genes: 1423819_._3_._peg_._276 or (1423819_._3_._peg_._510 or 1423819_._3_._peg_._717) or 1423819_._3_._peg_._277 or (1423819_._3_._peg_._510 or 1423819_._3_._peg_._717)

41. Maltodextrin glucosidase (maltopentaose) (rxn08934_c)
   H2O + Maltopentaose <-> D-Glucose + Maltotetraose  (cytosol)
   Genes: 1423819_._3_._peg_._2675 or 1423819_._3_._peg_._905

42. D-Glucose-1-phosphate:D-glucose-1-phosphate 6-phosphotransferase (rxn00013_c), EC 2.7.1.41
   2 H+ + 2 Glucose-1-phosphate <-> D-Glucose + D-glucose-1,6-biphosphate  (cytosol)
   Genes: 1423819_._3_._peg_._2227

43. Maltodextrin glucosidase (maltohexaose) (rxn08935_c)
   H2O + Maltohexaose <-> D-Glucose + Maltopentaose  (cytosol)
   Genes: 1423819_._3_._peg_._2675 or 1423819_._3_._peg_._905

44. Maltodextrin glucosidase (maltotetraose) (rxn08933_c)
   H2O + Maltotetraose <-> D-Glucose + Amylotriose  (cytosol)
   Genes: 1423819_._3_._peg_._2675 or 1423819_._3_._peg_._905

45. D-glucose aldose-ketose-isomerase (rxn00223_c), EC 5.3.1.5
   D-Glucose <-> D-Fructose  (cytosol)
   Genes: 1423819_._3_._peg_._1899 or 1423819_._3_._peg_._587

46. ATP:D-fructose 6-phosphotransferase (rxn00547_c), EC 2.7.1.1, 2.7.1.4
   ATP + D-Fructose <-> ADP + H+ + D-fructose-6-phosphate  (cytosol)
   Genes: 1423819_._3_._peg_._1042

47. ITP:D-fructose-6-phosphate 1-phosphotransferase (rxn00557_c), EC 2.7.1.11
   ITP + D-fructose-6-phosphate <-> H+ + IDP + D-fructose-1,6-bisphosphate  (cytosol)
   Genes: 1423819_._3_._peg_._186 or 1423819_._3_._peg_._2041

48. UTP:D-fructose-6-phosphate 1-phosphotransferase (rxn00556_c), EC 2.7.1.11
   UTP + D-fructose-6-phosphate <-> UDP + H+ + D-fructose-1,6-bisphosphate  (cytosol)
   Genes: 1423819_._3_._peg_._186 or 1423819_._3_._peg_._2041

49. ADP:D-fructose-6-phosphate 1-phosphotransferase (rxn04043_c), EC 2.7.1.146
   ADP + D-fructose-6-phosphate <-> AMP + 2 H+ + D-fructose-1,6-bisphosphate  (cytosol)
   Genes: 1423819_._3_._peg_._949

50. CTP:D-fructose-6-phosphate 1-phosphotransferase (rxn00554_c), EC 2.7.1.11
   CTP + D-fructose-6-phosphate <-> H+ + CDP + D-fructose-1,6-bisphosphate  (cytosol)
   Genes: 1423819_._3_._peg_._186 or 1423819_._3_._peg_._2041

51. D-mannose-6-phosphate aldose-ketose-isomerase (rxn00559_c), EC 5.3.1.8
   D-mannose-6-phosphate <-> D-fructose-6-phosphate  (cytosol)
   Genes: 1423819_._3_._peg_._2607

52. D-glucose-6-phosphate aldose-ketose-isomerase (rxn00558_c), EC 5.3.1.9
   D-glucose-6-phosphate <-> D-fructose-6-phosphate  (cytosol)
   Genes: 1423819_._3_._peg_._587

53. beta-D-fructose-2,6-bisphosphate 2-phosphohydrolase (rxn00550_c), EC 3.1.3.46
   H2O + D-Fructose 2,6-bisphosphate <-> Phosphate + 2 H+ + D-fructose-6-phosphate  (cytosol)
   Genes: 1423819_._3_._peg_._331 or 1423819_._3_._peg_._882

54. Maltodextrin glucosidase (maltoheptaose) (rxn08936_c)
   H2O + Maltoheptaose <-> D-Glucose + Maltohexaose  (cytosol)
   Genes: 1423819_._3_._peg_._2675 or 1423819_._3_._peg_._905

55. beta-glucosidase (methyl-alpha-D-glucoside) (rxn09978_c), EC 3.2.1.21
   H2O + alpha-Methyl-D-glucoside <-> D-Glucose + Methanol  (cytosol)
   Genes: 1423819_._3_._peg_._1410 or 1423819_._3_._peg_._515

56. beta-glucosidase (rxn09979_c), EC 3.2.1.21
   H2O + beta-Methylglucoside <-> D-Glucose + Methanol  (cytosol)
   Genes: 1423819_._3_._peg_._1410 or 1423819_._3_._peg_._515

57. Gal-beta1->3GalNAc-beta1->4Gal-beta1->4Glc-beta1->1'Cer galactohydrolase (rxn03462_c), EC 3.2.1.23
   H2O + GA1 <-> Galactose + GA2  (cytosol)
   Genes: 1423819_._3_._peg_._510 or 1423819_._3_._peg_._717

58. rxn06752 (rxn06752_c), EC 3.2.1.18
   H2O + GM2 <-> Neu5Ac + GA2  (cytosol)
   Genes: 1423819_._3_._peg_._1410 or 1423819_._3_._peg_._515

59. rxn06394 (rxn06394_c), EC 3.2.1.18
   Neu5Ac + LacCer <-> H2O + GM3  (cytosol)
   Genes: 1423819_._3_._peg_._1410 or 1423819_._3_._peg_._515

60. rxn03467 (rxn03467_c), EC 3.2.1.18
   H2O + GT1b <-> Neu5Ac + GD1b  (cytosol)
   Genes: 1423819_._3_._peg_._1410 or 1423819_._3_._peg_._515

61. rxn06760 (rxn06760_c), EC 3.2.1.18
   Neu5Ac + GM1 <-> H2O + GD1a  (cytosol)
   Genes: 1423819_._3_._peg_._1410 or 1423819_._3_._peg_._515

62. rxn03185 (rxn03185_c), EC 2.4.99.8
   CMP-N-acetylneuraminate + GD1a <-> CMP + H+ + GT1b  (cytosol)
   Genes: 1423819_._3_._peg_._91

63. rxn06759 (rxn06759_c), EC 2.4.99.8
   CMP-N-acetylneuraminate + GM1 <-> CMP + H+ + GD1b  (cytosol)
   Genes: 1423819_._3_._peg_._91

64. ATP:nucleoside-phosphate phosphotransferase (rxn05814_c), EC 2.7.4.4
   ATP + Nucleoside phosphate <-> ADP + NDP  (cytosol)
   Genes: 1423819_._3_._peg_._98

65. diacylglycerol kinase (n-C14:1) (rxn08296_c), EC 2.7.1.107
   ATP + 1,2-Diacyl-sn-glycerol ditetradec-7-enoyl <-> ADP + 1,2-ditetradec-7-enoyl-sn-glycerol 3-phosphate  (cytosol)
   Genes: 1423819_._3_._peg_._2435

66. CDP-diacylglycerol synthetase (n-C14:1) (rxn08308_c), EC 2.7.7.41
   CTP + 1,2-ditetradec-7-enoyl-sn-glycerol 3-phosphate <-> PPi + H+ + CDP-1,2-ditetradec-7-enoylglycerol  (cytosol)
   Genes: 1423819_._3_._peg_._2370

67. Phosphatidylglycerol synthase (n-C14:1) (rxn09110_c), EC 2.7.8.5
   Glycerol-3-phosphate + CDP-1,2-ditetradec-7-enoylglycerol <-> CMP + Phosphatidylglycerophosphate ditetradec-7-enoyl  (cytosol)
   Genes: 1423819_._3_._peg_._449

68. anteisoheptadecanoyl-Diacylglycerol kinase (rxn10254_c), EC 2.7.1.107
   ATP + 1,2-Dianteisoheptadecanoyl-sn-glycerol <-> ADP + 1,2-dianteisoheptadecanoyl-sn-glycerol 3-phosphate  (cytosol)
   Genes: 1423819_._3_._peg_._2435

69. anteisoheptadecanoyl-phosphatidate cytidylyltransferase (rxn10221_c), EC 2.7.7.41
   CTP + 1,2-dianteisoheptadecanoyl-sn-glycerol 3-phosphate <-> PPi + H+ + CDP-1,2-dianteisoheptadecanoylglycerol  (cytosol)
   Genes: 1423819_._3_._peg_._2370

70. anteisoheptadecanoyl-CDPdiacylglycerol:sn-glycerol-3-phosphate 3-phosphatidyltransferase (rxn10260_c), EC 2.7.8.5
   Glycerol-3-phosphate + CDP-1,2-dianteisoheptadecanoylglycerol <-> CMP + Dianteisoheptadecanoylphosphatidylglycerophosphate  (cytosol)
   Genes: 1423819_._3_._peg_._449

71. anteisoheptadecanoyl-Phosphatidylglycerophosphate phosphohydrolase (rxn10266_c), EC 3.1.3.27
   H2O + Dianteisoheptadecanoylphosphatidylglycerophosphate -> Phosphate + H+ + Dianteisoheptadecanoylphosphatidylglycerol  (cytosol)

72. anteisoheptadecanoyl-cardiolipin synthase (rxn10338_c)
   2 Dianteisoheptadecanoylphosphatidylglycerol -> Glycerol + Anteisoheptadecanoylcardiolipin (B. subtilis)  (cytosol)

73. Glycerophosphodiester phosphodiesterase (Glycerophosphoglycerol) (rxn08669_c), EC 3.1.4.46
   H2O + Glycerophosphoglycerol <-> H+ + Glycerol-3-phosphate + Glycerol  (cytosol)
   Genes: 1423819_._3_._peg_._1928 or 1423819_._3_._peg_._2542 or 1423819_._3_._peg_._415 or 1423819_._3_._peg_._71

74. isopentadecanoyl-CDPdiacylglycerol:sn-glycerol-3-phosphate 3-phosphatidyltransferase (rxn10262_c), EC 2.7.8.5
   Glycerol-3-phosphate + CDP-1,2-diisopentadecanoylglycerol <-> CMP + Diisopentadecanoylphosphatidylglycerophosphate  (cytosol)
   Genes: 1423819_._3_._peg_._449

75. anteisopentadecanoyl-CDPdiacylglycerol:sn-glycerol-3-phosphate 3-phosphatidyltransferase (rxn10263_c), EC 2.7.8.5
   Glycerol-3-phosphate + CDP-1,2-dianteisopentadecanoylglycerol <-> CMP + Dianteisopentadecanoylphosphatidylglycerophosphate  (cytosol)
   Genes: 1423819_._3_._peg_._449

76. Phosphatidylglycerol synthase (n-C16:0) (rxn09111_c), EC 2.7.8.5
   Glycerol-3-phosphate + CDP-1,2-dihexadecanoylglycerol <-> CMP + Phosphatidylglycerophosphate dihexadecanoyl  (cytosol)
   Genes: 1423819_._3_._peg_._449

77. Phosphatidylglycerol synthase (n-C18:1) (rxn09114_c), EC 2.7.8.5
   Glycerol-3-phosphate + CDP-1,2-dioctadec-11-enoylglycerol <-> CMP + Phosphatidylglycerophosphate dioctadec-11-enoyl  (cytosol)
   Genes: 1423819_._3_._peg_._449

78. isohexadecanoyl-CDPdiacylglycerol:sn-glycerol-3-phosphate 3-phosphatidyltransferase (rxn10264_c), EC 2.7.8.5
   Glycerol-3-phosphate + CDP-1,2-diisohexadecanoylglycerol <-> CMP + Diisohexadecanoylphosphatidylglycerophosphate  (cytosol)
   Genes: 1423819_._3_._peg_._449

79. Phosphatidylglycerol synthase (n-C18:0) (rxn09113_c), EC 2.7.8.5
   Glycerol-3-phosphate + CDP-1,2-dioctadecanoylglycerol <-> CMP + Phosphatidylglycerophosphate dioctadecanoyl  (cytosol)
   Genes: 1423819_._3_._peg_._449

80. Phosphatidylglycerol synthase (n-C14:0) (rxn09109_c), EC 2.7.8.5
   Glycerol-3-phosphate + CDP-1,2-ditetradecanoylglycerol <-> CMP + Phosphatidylglycerophosphate ditetradecanoyl  (cytosol)
   Genes: 1423819_._3_._peg_._449

81. isoheptadecanoyl-CDPdiacylglycerol:sn-glycerol-3-phosphate 3-phosphatidyltransferase (rxn10259_c), EC 2.7.8.5
   Glycerol-3-phosphate + CDP-1,2-diisoheptadecanoylglycerol <-> CMP + Diisoheptadecanoylphosphatidylglycerophosphate  (cytosol)
   Genes: 1423819_._3_._peg_._449

82. isoheptadecanoyl-Phosphatidylglycerophosphate phosphohydrolase (rxn10265_c), EC 3.1.3.27
   H2O + Diisoheptadecanoylphosphatidylglycerophosphate -> Phosphate + H+ + Diisoheptadecanoylphosphatidylglycerol  (cytosol)

83. isoheptadecanoyl-cardiolipin synthase (rxn10337_c)
   2 Diisoheptadecanoylphosphatidylglycerol -> Glycerol + Isoheptadecanoylcardiolipin (B. subtilis)  (cytosol)

84. isotetradecanoyl-CDPdiacylglycerol:sn-glycerol-3-phosphate 3-phosphatidyltransferase (rxn10261_c), EC 2.7.8.5
   Glycerol-3-phosphate + CDP-1,2-diisotetradecanoylglycerol <-> CMP + Diisotetradecanoylphosphatidylglycerophosphate  (cytosol)
   Genes: 1423819_._3_._peg_._449

85. Phosphatidylglycerol synthase (n-C12:0) (rxn09108_c), EC 2.7.8.5
   Glycerol-3-phosphate + CDP-1,2-didodecanoylglycerol <-> CMP + Phosphatidylglycerophosphate didodecanoyl  (cytosol)
   Genes: 1423819_._3_._peg_._449

86. Phosphatidylglycerol synthase (n-C16:1) (rxn09112_c), EC 2.7.8.5
   Glycerol-3-phosphate + CDP-1,2-dihexadec-9-enoylglycerol <-> CMP + Phosphatidylglycerophosphate dihexadec-9-enoyl  (cytosol)
   Genes: 1423819_._3_._peg_._449

87. Lysophospholipase L2 (2-acylglycerophosphotidate, n-C18:0) (rxn08822_c), EC 3.1.1.5
   2 H+ + Glycerol-3-phosphate + ocdca -> H2O + 2-octadecanoyl-sn-glycerol 3-phosphate  (cytosol)

88. Phospholipase A1 (phosphatidate, n-C18:0) (periplasm) (rxn09128_c), EC 3.1.1.32
   H+ + ocdca + 2-octadecanoyl-sn-glycerol 3-phosphate -> H2O + 1,2-dioctadecanoyl-sn-glycerol 3-phosphate  (cytosol)

89. CDP-diacylglycerol synthetase (n-C18:0) (rxn08311_c), EC 2.7.7.41
   CTP + 1,2-dioctadecanoyl-sn-glycerol 3-phosphate <-> PPi + H+ + CDP-1,2-dioctadecanoylglycerol  (cytosol)
   Genes: 1423819_._3_._peg_._2370

90. diacylglycerol kinase (n-C18:0) (rxn08299_c), EC 2.7.1.107
   ATP + 1,2-Diacyl-sn-glycerol dioctadecanoyl <-> ADP + 1,2-dioctadecanoyl-sn-glycerol 3-phosphate  (cytosol)
   Genes: 1423819_._3_._peg_._2435

91. isoheptadecanoyl-glycerol-3-phosphate O-acyltransferase (rxn10205_c), EC 2.3.1.15
   Glycerol-3-phosphate + fa11coa -> CoA + 1-isoheptadecanoyl-sn-glycerol 3-phosphate  (cytosol)

92. isoheptadecanoyl-1-acylglycerol-3-phosphate O-acyltransferase (rxn10214_c), EC 2.3.1.51
   fa11coa + 1-isoheptadecanoyl-sn-glycerol 3-phosphate -> CoA + H+ + 1,2-diisoheptadecanoyl-sn-glycerol 3-phosphate  (cytosol)

93. isoheptadecanoyl-Diacylglycerol kinase (rxn10253_c), EC 2.7.1.107
   ATP + 1,2-Diisoheptadecanoyl-sn-glycerol <-> ADP + 1,2-diisoheptadecanoyl-sn-glycerol 3-phosphate  (cytosol)
   Genes: 1423819_._3_._peg_._2435

94. isoheptadecanoyl-phosphatidate cytidylyltransferase (rxn10220_c), EC 2.7.7.41
   CTP + 1,2-diisoheptadecanoyl-sn-glycerol 3-phosphate <-> PPi + H+ + CDP-1,2-diisoheptadecanoylglycerol  (cytosol)
   Genes: 1423819_._3_._peg_._2370

95. isoheptadecanoyl-CDPdiacylglycerol-serine O-phosphatidyltransferase (rxn10226_c), EC 2.7.8.8
   L-Serine + CDP-1,2-diisoheptadecanoylglycerol -> CMP + 2 H+ + Diisoheptadecanoylphosphatidylserine  (cytosol)

96. isoheptadecanoyl-phosphatidylserine decarboxylase (rxn10232_c), EC 4.1.1.65
   2 H+ + Diisoheptadecanoylphosphatidylserine -> CO2 + Diisoheptadecanoylphosphatidylethanolamine  (cytosol)

97. anteisoheptadecanoyl-glycerol-3-phosphate O-acyltransferase (rxn10206_c), EC 2.3.1.15
   Glycerol-3-phosphate + fa12coa -> CoA + 1-anteisoheptadecanoyl-sn-glycerol 3-phosphate  (cytosol)

98. anteisoheptadecanoyl-1-acylglycerol-3-phosphate O-acyltransferase (rxn10215_c), EC 2.3.1.51
   fa12coa + 1-anteisoheptadecanoyl-sn-glycerol 3-phosphate -> CoA + H+ + 1,2-dianteisoheptadecanoyl-sn-glycerol 3-phosphate  (cytosol)

99. anteisoheptadecanoyl-CDPdiacylglycerol-serine O-phosphatidyltransferase (rxn10227_c), EC 2.7.8.8
   L-Serine + CDP-1,2-dianteisoheptadecanoylglycerol -> CMP + 2 H+ + Dianteisoheptadecanoylphosphatidylserine  (cytosol)

100. anteisoheptadecanoyl-phosphatidylserine decarboxylase (rxn10233_c), EC 4.1.1.65
   2 H+ + Dianteisoheptadecanoylphosphatidylserine -> CO2 + Dianteisoheptadecanoylphosphatidylethanolamine  (cytosol)

101. NADH dehydrogenase (menaquinone-8 & 0 protons) (rxn08971_c), EC 1.6.5.3
   NADH + H+ + Menaquinone 8 -> NAD + Menaquinol 8  (cytosol)
   Genes: 1423819_._3_._peg_._2216

102. quinone reductase (rxn08976_c), EC 1.6.5.2, 1.6.5.3
   NADH + H+ + 2-Demethylmenaquinone 8 -> NAD + 2-Demethylmenaquinol 8  (cytosol)
   Genes: 1423819_._3_._peg_._2216

103. rxn02687 (rxn02687_c), EC 1.1.1.379, 1.2.1.-
   NAD + (R)-Mandelate <-> NADH + H+ + Benzoylformate  (cytosol)
   Genes: 1423819_._3_._peg_._1196

104. ATP:sedoheptulose 1-phosphotransferase (rxn02703_c), EC 2.7.1.3
   ATP + Volemulose <-> ADP + Sedoheptulose 1-phosphate  (cytosol)
   Genes: 1423819_._3_._peg_._2134

105. reduced-riboflavin:NAD+ oxidoreductase (rxn08521_c), EC 1.5.1.30, 1.5.1.41
   NADH + 2 H+ + Riboflavin <-> NAD + Reduced riboflavin  (cytosol)
   Genes: 1423819_._3_._peg_._88

106. 2-Acetolactate carboxy-lyase (rxn02113_c), EC 4.1.1.5
   H+ + ALCTT -> CO2 + ACTN  (cytosol)
   Genes: 1423819_._3_._peg_._1793

107. NAD kinase (dTTP) (rxn10060_c), EC 2.7.1.23
   NAD + TTP <-> NADP + H+ + dTDP  (cytosol)
   Genes: 1423819_._3_._peg_._1010

108. methionyl aminopeptidase (rxn12638_c)
   H2O + gly-pro-L -> Glycine + L-Proline  (cytosol)
   Genes: (1423819_._3_._peg_._1367 or 1423819_._3_._peg_._783) or 1423819_._3_._peg_._84

109. lactate oxidation (rxn08792_c), EC 1.1.2.3
   L-Lactate + Ubiquinone-8 -> Pyruvate + Ubiquinol-8  (cytosol)
   Genes: 1423819_._3_._peg_._1828 or 1423819_._3_._peg_._1859 or 1423819_._3_._peg_._561

110. 2-Acetolactate pyruvate-lyase (carboxylating) (rxn02185_c), EC 2.2.1.6
   TPP + ALCTT <-> Pyruvate + 2-Hydroxyethyl-ThPP  (cytosol)
   Genes: 1423819_._3_._peg_._1792

111. isopentadecanoyl-Diacylglycerol kinase (rxn10256_c), EC 2.7.1.107
   ATP + 1,2-Diisopentadecanoyl-sn-glycerol <-> ADP + 1,2-diisopentadecanoyl-sn-glycerol 3-phosphate  (cytosol)
   Genes: 1423819_._3_._peg_._2435

112. isopentadecanoyl-phosphatidate cytidylyltransferase (rxn10223_c), EC 2.7.7.41
   CTP + 1,2-diisopentadecanoyl-sn-glycerol 3-phosphate <-> PPi + H+ + CDP-1,2-diisopentadecanoylglycerol  (cytosol)
   Genes: 1423819_._3_._peg_._2370

113. Biuret amidohydrolase (rxn03848_c), EC 3.5.1.84
   H2O + H+ + Biuret <-> CO2 + NH3 + Urea  (cytosol)
   Genes: 1423819_._3_._peg_._1449 or 1423819_._3_._peg_._1854

114. diacylglycerol kinase (n-C18:1) (rxn08300_c), EC 2.7.1.107
   ATP + 1,2-Diacyl-sn-glycerol dioctadec-11-enoyl <-> ADP + 1,2-dioctadec-11-enoyl-sn-glycerol 3-phosphate  (cytosol)
   Genes: 1423819_._3_._peg_._2435

115. CDP-diacylglycerol synthetase (n-C18:1) (rxn08312_c), EC 2.7.7.41
   CTP + 1,2-dioctadec-11-enoyl-sn-glycerol 3-phosphate <-> PPi + H+ + CDP-1,2-dioctadec-11-enoylglycerol  (cytosol)
   Genes: 1423819_._3_._peg_._2370

116. diacylglycerol kinase (n-C16:0) (rxn08297_c), EC 2.7.1.107
   ATP + 1,2-Diacyl-sn-glycerol dihexadecanoyl <-> ADP + 1,2-dihexadecanoyl-sn-glycerol 3-phosphate  (cytosol)
   Genes: 1423819_._3_._peg_._2435

117. CDP-diacylglycerol synthetase (n-C16:0) (rxn08309_c), EC 2.7.7.41
   CTP + 1,2-dihexadecanoyl-sn-glycerol 3-phosphate <-> PPi + H+ + CDP-1,2-dihexadecanoylglycerol  (cytosol)
   Genes: 1423819_._3_._peg_._2370

118. Undecaprenyl-diphospho-N-acetylmuramoyl-(N-acetylglucosamine)- (rxn03406_c), EC 6.3.1.2
   ATP + NH3 + Undecaprenyl-diphospho-N-acetylmuramoyl-(N-acetylglucosamine)-L-alanyl-D-glutamyl-L-lysyl-D-alanyl-D-alanine -> ADP + Phosphate + H+ + Undecaprenyl-diphospho-N-acetylmuramoyl-(N-acetylglucosamine)-L-alanyl-D-glutaminyl-L-lysyl-D-alanyl-D-alanine  (cytosol)
   Genes: 1423819_._3_._peg_._75

119. guanylate kinase (GMP:dATP) (rxn09562_c)
   H+ + dATP + GMP <-> GDP + dADP  (cytosol)
   Genes: 1423819_._3_._peg_._98

120. rxn03282 (rxn03282_c), EC 1.1.1.1
   NAD + 5beta-Cholestane-3alpha,7alpha,26-triol <-> NADH + H+ + 3alpha,7alpha-Dihydroxy-5beta-cholestan-26-al  (cytosol)
   Genes: 1423819_._3_._peg_._149 or 1423819_._3_._peg_._2541 or 1423819_._3_._peg_._4 or 1423819_._3_._peg_._41 or 1423819_._3_._peg_._794

121. Isomaltose 6-alpha-D-glucanohydrolase (rxn01259_c), EC 3.2.1.10
   H2O + Brachiose -> 2 D-Glucose  (cytosol)
   Genes: 1423819_._3_._peg_._2675 or 1423819_._3_._peg_._905

122. RNA transcription (rxn13784_c)
   -> RNA transcription  (cytosol)
   Genes: 1423819_._3_._peg_._118 and 1423819_._3_._peg_._1241 and 1423819_._3_._peg_._1998 and 1423819_._3_._peg_._2035 and 1423819_._3_._peg_._2036 and 1423819_._3_._peg_._218 and 1423819_._3_._peg_._219 and 1423819_._3_._peg_._2377 and 1423819_._3_._peg_._2446

123. N-Methylhexanamide amidohydrolase (rxn02584_c), EC 3.5.1.39
   H2O + N-Methylhexanamide <-> Methanamine + Hexanoate  (cytosol)
   Genes: 1423819_._3_._peg_._451

124. alpha-D-Hexose 1-phosphate 1,6-phosphomutase (rxn02379_c), EC 5.4.2.2
   alpha-D-Hexose 1-phosphate <-> alpha-D-Hexose 6-phosphate  (cytosol)
   Genes: 1423819_._3_._peg_._1373 or 1423819_._3_._peg_._185

125. Acetyl-CoA:maltose O-acetyltransferase (rxn01133_c), EC 2.3.1.79
   Acetyl-CoA + Maltose -> CoA + Acetyl-maltose  (cytosol)
   Genes: 1423819_._3_._peg_._1028 or 1423819_._3_._peg_._1377 or 1423819_._3_._peg_._2084

126. aminopeptidase (rxn12643_c), EC 3.4.13.18
   H2O + Ala-Leu -> L-Alanine + L-Leucine  (cytosol)
   Genes: (1423819_._3_._peg_._1367 or 1423819_._3_._peg_._783) or 1423819_._3_._peg_._84

127. isotetradecanoyl-lipoteichoic acid synthesis (n=24), linked, unsubstituted (rxn10294_c), EC 2.7.8.12
   24 CDPglycerol + Diglucosyl-1,2 diisotetradecanoylglycerol <-> 24 CMP + 24 H+ + Isotetradecanoyllipoteichoic acid (n=24), linked, unsubstituted  (cytosol)
   Genes: 1423819_._3_._peg_._2425

128. isotetradecanoyl-lipoteichoic acid synthesis (n=24), unlinked, D-alanine substituted (rxn10321_c)
   24 ATP + 24 D-Alanine + Isotetradecanoyllipoteichoic acid (n=24), linked, unsubstituted -> 24 PPi + 24 AMP + 48 H+ + Isotetradecanoyllipoteichoic acid (n=24), linked, D-alanine substituted  (cytosol)
   Genes: 1423819_._3_._peg_._2392

129. isotetradecanoyl-lipoteichoic acid synthesis (n=24), linked, glucose substituted (rxn10303_c), EC 2.4.1.52
   24 UDP-glucose + Isotetradecanoyllipoteichoic acid (n=24), linked, unsubstituted <-> 24 UDP + Isotetradecanoyllipoteichoic acid (n=24), linked, glucose substituted  (cytosol)
   Genes: 1423819_._3_._peg_._1006 or 1423819_._3_._peg_._1007

130. 3',5'-Cyclic-nucleotide 5'-nucleotidohydrolase (rxn02334_c), EC 3.1.4.17
   H2O + 3',5'-Cyclic nucleotide <-> Nucleoside 5'-phosphate  (cytosol)
   Genes: 1423819_._3_._peg_._2286

131. Secondary_alcohol:NAD+ oxidoreductase (rxn05872_c), EC 1.1.1.1
   NAD + Secondary alcohol <-> NADH + H+ + Ketone  (cytosol)
   Genes: 1423819_._3_._peg_._149 or 1423819_._3_._peg_._2541 or 1423819_._3_._peg_._4 or 1423819_._3_._peg_._41 or 1423819_._3_._peg_._794

132. Protein biosynthesis (rxn13782_c)
   -> Protein biosynthesis  (cytosol)
   Genes: (1423819_._3_._peg_._1559 or 1423819_._3_._peg_._692) and (1423819_._3_._peg_._2040 or 1423819_._3_._peg_._2185) and (1423819_._3_._peg_._2819 or 1423819_._3_._peg_._62) and 1423819_._3_._peg_._104 and 1423819_._3_._peg_._111 and 1423819_._3_._peg_._1200 and 1423819_._3_._peg_._1217 and 1423819_._3_._peg_._1228 and 1423819_._3_._peg_._1230 and 1423819_._3_._peg_._129 and 1423819_._3_._peg_._134 and 1423819_._3_._peg_._1699 and 1423819_._3_._peg_._1708 and 1423819_._3_._peg_._1801 and 1423819_._3_._peg_._1835 and 1423819_._3_._peg_._1873 and 1423819_._3_._peg_._1874 and 1423819_._3_._peg_._1991 and 1423819_._3_._peg_._1992 and 1423819_._3_._peg_._1997 and 1423819_._3_._peg_._1999 and 1423819_._3_._peg_._2000 and 1423819_._3_._peg_._2001 and 1423819_._3_._peg_._2005 and 1423819_._3_._peg_._2006 and 1423819_._3_._peg_._2007 and 1423819_._3_._peg_._2008 and 1423819_._3_._peg_._2009 and 1423819_._3_._peg_._2010 and 1423819_._3_._peg_._2011 and 1423819_._3_._peg_._2012 and 1423819_._3_._peg_._2013 and 1423819_._3_._peg_._2014 and 1423819_._3_._peg_._2015 and 1423819_._3_._peg_._2016 and 1423819_._3_._peg_._2017 and 1423819_._3_._peg_._2018 and 1423819_._3_._peg_._2019 and 1423819_._3_._peg_._202 and 1423819_._3_._peg_._2020 and 1423819_._3_._peg_._2021 and 1423819_._3_._peg_._2022 and 1423819_._3_._peg_._2023 and 1423819_._3_._peg_._2024 and 1423819_._3_._peg_._2027 and 1423819_._3_._peg_._2028 and 1423819_._3_._peg_._2363 and 1423819_._3_._peg_._2417 and 1423819_._3_._peg_._2418 and 1423819_._3_._peg_._2429 and 1423819_._3_._peg_._2442 and 1423819_._3_._peg_._2443 and 1423819_._3_._peg_._2614 and 1423819_._3_._peg_._2762 and 1423819_._3_._peg_._2763 and 1423819_._3_._peg_._2764 and 1423819_._3_._peg_._2812 and 1423819_._3_._peg_._2814 and 1423819_._3_._peg_._2823 and 1423819_._3_._peg_._2824 and 1423819_._3_._peg_._425 and 1423819_._3_._peg_._433 and 1423819_._3_._peg_._464 and 1423819_._3_._peg_._51 and 1423819_._3_._peg_._52 and 1423819_._3_._peg_._555 and 1423819_._3_._peg_._760 and 1423819_._3_._peg_._763 and 1423819_._3_._peg_._764 and 1423819_._3_._peg_._778 and 1423819_._3_._peg_._798 and 1423819_._3_._peg_._81 and 1423819_._3_._peg_._83 and 1423819_._3_._peg_._978